AGORA2 Bacteroides sp 3 1 33FAA: Terpenoid backbone biosynthesis
Organism: Bacteroides sp 3 1 33FAA
10 reactions and 10 genes.

- Glyceraldehyde 3-phosphate + H+ + Pyruvate → CO2 + 1-deoxy-D-xylulose 5-phosphate in the cytosol. 1-deoxy-D-xylulose 5-phosphate synthase (EC 4.1.3.37), encoded by 457391.3.3503.peg or 457391.3.4311.peg. MetaNetX MNXR55306.
- 1-deoxy-D-xylulose 5-phosphate + H+ + NADPH ⇌ 2-C-methyl-D-erythritol 4-phosphate + NADP+ in the cytosol. 1-deoxy-D-xylulose reductoisomerase, reversible (EC 1.1.1.267), encoded by 457391.3.peg.4360. MetaNetX MNXR1818.
- 2-C-methyl-D-erythritol 4-phosphate + CTP + H+ → 4-(cytidine 5-diphospho)-2-C-methyl-D-erythritol + Diphosphate in the cytosol. 2-C-methyl-D-erythritol 4-phosphate cytidylyltransferase (EC 2.7.7.60), encoded by 457391.3.peg.123 or 457391.3.peg.2164 or 457391.3.peg.3549. MetaNetX MNXR69431.
- 4-(cytidine 5-diphospho)-2-C-methyl-D-erythritol + ATP → 2-phospho-4-(cytidine 5-diphospho)-2-C-methyl-D-erythritol + ADP + H+ in the cytosol. 4-(cytidine 5-diphospho)-2-C-methyl-D-erythritol kinase (EC 2.7.1.148), encoded by 457391.3.peg.2695. MetaNetX MNXR1102.
- 2-phospho-4-(cytidine 5-diphospho)-2-C-methyl-D-erythritol → 2-C-methyl-D-erythritol 2,4-cyclodiphosphate + CMP in the cytosol. 2-C-methyl-D-erythritol 2,4-cyclodiphosphate synthase (EC 4.6.1.12), encoded by 457391.3.peg.4347. MetaNetX MNXR3474.
- 2-C-methyl-D-erythritol 2,4-cyclodiphosphate + NADH → 1-hydroxy-2-methyl-2-(E)-butenyl 4-diphosphate + H2O + NAD+ in the cytosol. 2C-methyl-D-erythritol 2,4 cyclodiphosphate dehydratase (EC 1.17.7.1), encoded by 457391.3.peg.3343. MetaNetX MNXR55700.
- 1-hydroxy-2-methyl-2-(E)-butenyl 4-diphosphate + H+ + NADH → Dimethylallyl diphosphate + H2O + NAD+ in the cytosol. 1-hydroxy-2-methyl-2-(E)-butenyl 4-diphosphate reductase (dmpp) (EC 1.17.1.2), encoded by 457391.3.peg.3998. MetaNetX MNXR68731.
- 1-hydroxy-2-methyl-2-(E)-butenyl 4-diphosphate + H+ + NADPH ⇌ Dimethylallyl diphosphate + H2O + NADP+ in the cytosol. 4-hydroxy-3-methylbut-2-enyl diphosphate reductase (NADP), reversible (EC 1.17.1.2), encoded by 457391.3.peg.3998. MetaNetX MNXR71767.
- 1-hydroxy-2-methyl-2-(E)-butenyl 4-diphosphate + H+ + NADH → H2O + Isopentenyl diphosphate + NAD+ in the cytosol. 1-hydroxy-2-methyl-2-(E)-butenyl 4-diphosphate reductase (ipdp) (EC 1.17.1.2), encoded by 457391.3.peg.3998. MetaNetX MNXR55660.
- 1-hydroxy-2-methyl-2-(E)-butenyl 4-diphosphate + H+ + NADPH → H2O + Isopentenyl diphosphate + NADP+ in the cytosol. isopentenyl-diphosphateNAD(P)+ oxidoreductase (EC 1.17.1.2), encoded by 457391.3.peg.3998. MetaNetX MNXR57060.